FNEB6-bin-4 (celawson87/reverseEcology): Folate biosynthesis
Organism: an organism or community that the file does not name
12 reactions and 8 genes.
The model file names no subsystems; reactions are grouped by the subsystem or pathway that their identifiers have in BiGG, VMH, KEGG or MetaCyc, so a group may be only a fragment of its pathway.

reaction | equation | compartment | EC | gene rule | PMID
rxn02504_c: 2 amino 4 hydroxy 6 D erythro 1 2 3 trihydroxypropyl 7 8 dihydropteridine glycolaldehyde lyase | Dihydroneopterin <=> Glycolaldehyde + 6-hydroxymethyl dihydropterin | cytosol | 4.1.2.25 | FNEB6-bin-4_CDS_3087 | -
rxn02503_c: ATP 2 amino 4 hydroxy 6 hydroxymethyl 7 8 dihydropteridine 6 pyrophosphotransferase | ATP + 6-hydroxymethyl dihydropterin <=> AMP + H+ + 2-Amino-4-hydroxy-6-hydroxymethyl-7-8-dihydropteridinediphosphate | cytosol | 2.7.6.3 | FNEB6-bin-4_CDS_3088 | -
rxn02201_c: 2 amino 4 hydroxy 6 hydroxymethyl 7 8 dihydropteridine diphosphate 4 aminobenzoate 2 amino 4 hydroxydihydropteridine 6 methenyltransferase | ABEE + 2-Amino-4-hydroxy-6-hydroxymethyl-7-8-dihydropteridinediphosphate => PPi + H+ + Dihydropteroate | cytosol | 2.5.1.15 | FNEB6-bin-4_CDS_3086 | -
rxn02200_c: 2 amino 4 hydroxy 6 hydroxymethyl 7 8 dihydropteridine 4 aminobenzoate 2 amino 4 hydroxydihydropteridine 6 methenyltransferase | ABEE + 6-hydroxymethyl dihydropterin <=> H2O + Dihydropteroate | cytosol | 2.5.1.15 | FNEB6-bin-4_CDS_3086 | -
rxn01603_c: 7,8-dihydropteroate:L-glutamate ligase (ADP-forming) | ATP + L-Glutamate + Dihydropteroate => ADP + Phosphate + H+ + Dihydrofolate | cytosol | 6.3.2.12, 6.3.2.17 | FNEB6-bin-4_CDS_4363 and FNEB6-bin-4_CDS_4363 | -
rxn01257_c: chorismate:L-glutamine aminotransferase | L-Glutamine + Chorismate <=> L-Glutamate + ADC | cytosol | 2.6.1.85 | FNEB6-bin-4_CDS_2885 or FNEB6-bin-4_CDS_2885 or FNEB6-bin-4_CDS_3456 | -
rxn00689_c: Tetrahydrofolate:L-glutamate gamma-ligase (ADP-forming) | ATP + L-Glutamate + Tetrahydrofolate => ADP + Phosphate + H+ + THF-L-glutamate | cytosol | 6.3.2.17 | FNEB6-bin-4_CDS_4363 and FNEB6-bin-4_CDS_4363 | -
rxn03841_c: 4-amino-4-deoxychorismate pyruvate-lyase | ADC => Pyruvate + H+ + ABEE | cytosol | 4.1.3.38 | FNEB6-bin-4_CDS_3108 | -
rxn00302_c: GTP 8 9 hydrolase | H2O + GTP => Formamidopyrimidine nucleoside triphosphate | cytosol | 3.5.4.16 | FNEB6-bin-4_CDS_3085 | -
rxn03419_c: formamidopyrimidine nucleoside triphosphate amidohydrolase | H2O + Formamidopyrimidine nucleoside triphosphate <=> Formate + H+ + 2,5-Diaminopyrimidine nucleoside triphosphate | cytosol | 3.5.4.16 | FNEB6-bin-4_CDS_3085 | -
rxn03421_c: 2 5 Diaminopyrimidine nucleoside triphosphate mutase | 2,5-Diaminopyrimidine nucleoside triphosphate <=> 2,5-Diamino-6-(5'-triphosphoryl-3',4'-trihydroxy-2'-oxopentyl)- amino-4-oxopyrimidine | cytosol | 3.5.4.16 | FNEB6-bin-4_CDS_3085 | -
rxn03174_c: 2 Amino 4 hydroxy 6 erythro 1 2 3 trihydroxypropyl dihydropteridine triphosphate hydrolase | 2,5-Diamino-6-(5'-triphosphoryl-3',4'-trihydroxy-2'-oxopentyl)- amino-4-oxopyrimidine => H2O + 7,8-Dihydroneopterin 3'-triphosphate | cytosol | 3.5.4.16 | FNEB6-bin-4_CDS_3085 | -